One subsystem of bin53.mdl (vicru93/Community-scale-metabolic-modelling-in-AD), a genome-scale metabolic model of an organism or community that the file does not name: 14 reactions and 61 genes.
The model file names no subsystems; reactions are grouped by the subsystem or pathway that their identifiers have in BiGG, VMH, KEGG or MetaCyc, so a group may be only a fragment of its pathway.

reaction | equation | compartment | EC | gene rule | PMID
L-Aspartic acid:oxygen oxidoreductase (deaminating) | H2O + O2 + L-Aspartate → NH3 + H2O2 + Oxaloacetate | cytosol | 1.4.3.2, 1.4.3.16 | bin53.fa_assembly.RAST.CDS.1429_mRNA and bin53.fa_assembly.RAST.CDS.1429 and bin53.fa_assembly.RAST.CDS.356_mRNA and bin53.fa_assembly.RAST.CDS.356 | -
L-Aspartate:2-oxoglutarate aminotransferase | 2-Oxoglutarate + L-Aspartate ⇌ L-Glutamate + Oxaloacetate | cytosol | 2.6.1.1 | (bin53.fa_assembly.RAST.CDS.172 and bin53.fa_assembly.RAST.CDS.976_mRNA and bin53.fa_assembly.RAST.CDS.806 and bin53.fa_assembly.RAST.CDS.172_mRNA and bin53.fa_assembly.RAST.CDS.976) or bin53.fa_assembly.RAST.CDS.806 | -
L-Alanine:2-oxoglutarate aminotransferase | 2-Oxoglutarate + L-Alanine ⇌ Pyruvate + L-Glutamate | cytosol | 2.6.1.2 | bin53.fa_assembly.RAST.CDS.1377 and bin53.fa_assembly.RAST.CDS.1377_mRNA | -
L-Alanine:NAD+ oxidoreductase (deaminating) | H2O + NAD + L-Alanine ⇌ NADH + NH3 + Pyruvate + H+ | cytosol | 1.4.1.1 | bin53.fa_assembly.RAST.CDS.1514 and bin53.fa_assembly.RAST.CDS.1514_mRNA | -
L-glutamine:D-fructose-6-phosphate isomerase (deaminating) | L-Glutamine + D-fructose-6-phosphate ⇌ L-Glutamate + D-Glucosamine phosphate | cytosol | 2.6.1.16 | bin53.fa_assembly.RAST.CDS.2131_mRNA and bin53.fa_assembly.RAST.CDS.2131 and bin53.fa_assembly.RAST.CDS.2415_mRNA and bin53.fa_assembly.RAST.CDS.2415 | -
L-Glutamate:ammonia ligase (ADP-forming) | ATP + NH3 + L-Glutamate → ADP + Phosphate + L-Glutamine + H+ | cytosol | 6.3.1.2 | bin53.fa_assembly.RAST.CDS.1591 and bin53.fa_assembly.RAST.CDS.1591_mRNA | -
L-aspartate:L-glutamine amido-ligase (AMP-forming) | H2O + ATP + L-Aspartate + L-Glutamine → PPi + AMP + L-Glutamate + 2 H+ + L-Asparagine | cytosol | 6.3.5.4 | bin53.fa_assembly.RAST.CDS.2263 and bin53.fa_assembly.RAST.CDS.2197 and bin53.fa_assembly.RAST.CDS.2197_mRNA and bin53.fa_assembly.RAST.CDS.2263_mRNA | -
L-Glutamate:NADP+ oxidoreductase (deaminating) | H2O + NADP + L-Glutamate ⇌ NADPH + NH3 + 2-Oxoglutarate + H+ | cytosol | 1.4.1.3, 1.4.1.4 | (bin53.fa_assembly.RAST.CDS.2240_mRNA and bin53.fa_assembly.RAST.CDS.2412 and bin53.fa_assembly.RAST.CDS.2240 and bin53.fa_assembly.RAST.CDS.2412_mRNA) or (bin53.fa_assembly.RAST.CDS.2198 and bin53.fa_assembly.RAST.CDS.71 and bin53.fa_assembly.RAST.CDS.2198_mRNA and bin53.fa_assembly.RAST.CDS.71_mRNA) or (bin53.fa_assembly.RAST.CDS.72_mRNA and bin53.fa_assembly.RAST.CDS.1592 and bin53.fa_assembly.RAST.CDS.72 and bin53.fa_assembly.RAST.CDS.1592_mRNA and bin53.fa_assembly.RAST.CDS.1219_mRNA and bin53.fa_assembly.RAST.CDS.2292_mRNA and bin53.fa_assembly.RAST.CDS.1219 and bin53.fa_assembly.RAST.CDS.2292) | -
L-Glutamate:NADP+ oxidoreductase (transaminating) | NADP + 2 L-Glutamate ⇌ NADPH + 2-Oxoglutarate + L-Glutamine + H+ | cytosol | 1.4.1.13 | bin53.fa_assembly.RAST.CDS.2198 and bin53.fa_assembly.RAST.CDS.2292_mRNA and bin53.fa_assembly.RAST.CDS.72_mRNA and bin53.fa_assembly.RAST.CDS.1592 and bin53.fa_assembly.RAST.CDS.2198_mRNA and bin53.fa_assembly.RAST.CDS.71_mRNA and bin53.fa_assembly.RAST.CDS.72 and bin53.fa_assembly.RAST.CDS.1592_mRNA and bin53.fa_assembly.RAST.CDS.1219_mRNA and bin53.fa_assembly.RAST.CDS.71 and bin53.fa_assembly.RAST.CDS.1219 and bin53.fa_assembly.RAST.CDS.2292 | -
L-Glutamine amidohydrolase | H2O + L-Glutamine → NH3 + L-Glutamate | cytosol | 6.3.5.4, 3.5.1.38, 3.5.1.2, 6.3.5.5 | bin53.fa_assembly.RAST.CDS.1124 and bin53.fa_assembly.RAST.CDS.2175 and bin53.fa_assembly.RAST.CDS.298 and bin53.fa_assembly.RAST.CDS.410_mRNA and bin53.fa_assembly.RAST.CDS.408 and bin53.fa_assembly.RAST.CDS.1124_mRNA and bin53.fa_assembly.RAST.CDS.410 and bin53.fa_assembly.RAST.CDS.298_mRNA and bin53.fa_assembly.RAST.CDS.409 and bin53.fa_assembly.RAST.CDS.409_mRNA and bin53.fa_assembly.RAST.CDS.408_mRNA | -
(S)-1-pyrroline-5-carboxylate:NADP+ oxidoreductase | 2 H2O + NADP + 1-Pyrroline-5-carboxylate ⇌ NADPH + L-Glutamate + H+ | cytosol | 1.5.1.12 | bin53.fa_assembly.RAST.CDS.2021 | -
Carbon-dioxide:ammonia ligase (ADP-forming,carbamate-phosphorylating) | H2O + 2 ATP + CO2 + NH3 → 2 ADP + Phosphate + 3 H+ + Carbamoylphosphate | cytosol | 6.3.4.16 | bin53.fa_assembly.RAST.CDS.2304_mRNA and bin53.fa_assembly.RAST.CDS.2304 | -
L-Citrulline:L-aspartate ligase (AMP-forming) | ATP + L-Aspartate + Citrulline → PPi + AMP + 2 H+ + L-Argininosuccinate | cytosol | 6.3.4.5 | bin53.fa_assembly.RAST.CDS.1886_mRNA and bin53.fa_assembly.RAST.CDS.2456_mRNA and bin53.fa_assembly.RAST.CDS.2456 and bin53.fa_assembly.RAST.CDS.1886 | -
2-(Nomega-L-arginino)succinate arginine-lyase (fumarate-forming) | L-Argininosuccinate ⇌ L-Arginine + Fumarate | cytosol | 4.3.2.1 | bin53.fa_assembly.RAST.CDS.546_mRNA and bin53.fa_assembly.RAST.CDS.2162 and bin53.fa_assembly.RAST.CDS.2162_mRNA and bin53.fa_assembly.RAST.CDS.546 | -

Genes: bin53.fa_assembly.RAST.CDS.1429_mRNA, bin53.fa_assembly.RAST.CDS.1429, bin53.fa_assembly.RAST.CDS.356_mRNA, bin53.fa_assembly.RAST.CDS.356, bin53.fa_assembly.RAST.CDS.2263, bin53.fa_assembly.RAST.CDS.2197, bin53.fa_assembly.RAST.CDS.2197_mRNA, bin53.fa_assembly.RAST.CDS.2263_mRNA, bin53.fa_assembly.RAST.CDS.1377, bin53.fa_assembly.RAST.CDS.1377_mRNA, bin53.fa_assembly.RAST.CDS.546_mRNA, bin53.fa_assembly.RAST.CDS.2162, bin53.fa_assembly.RAST.CDS.2162_mRNA, bin53.fa_assembly.RAST.CDS.546, bin53.fa_assembly.RAST.CDS.2131_mRNA, bin53.fa_assembly.RAST.CDS.2131, bin53.fa_assembly.RAST.CDS.2415_mRNA, bin53.fa_assembly.RAST.CDS.2415, bin53.fa_assembly.RAST.CDS.1591, bin53.fa_assembly.RAST.CDS.1591_mRNA, bin53.fa_assembly.RAST.CDS.2304_mRNA, bin53.fa_assembly.RAST.CDS.2304, bin53.fa_assembly.RAST.CDS.1124, bin53.fa_assembly.RAST.CDS.2175, bin53.fa_assembly.RAST.CDS.298, bin53.fa_assembly.RAST.CDS.410_mRNA, bin53.fa_assembly.RAST.CDS.408, bin53.fa_assembly.RAST.CDS.1124_mRNA, bin53.fa_assembly.RAST.CDS.410, bin53.fa_assembly.RAST.CDS.298_mRNA, bin53.fa_assembly.RAST.CDS.409, bin53.fa_assembly.RAST.CDS.409_mRNA, bin53.fa_assembly.RAST.CDS.408_mRNA, bin53.fa_assembly.RAST.CDS.2240_mRNA, bin53.fa_assembly.RAST.CDS.2412, bin53.fa_assembly.RAST.CDS.2240, bin53.fa_assembly.RAST.CDS.2412_mRNA, bin53.fa_assembly.RAST.CDS.2198, bin53.fa_assembly.RAST.CDS.71, bin53.fa_assembly.RAST.CDS.2198_mRNA, bin53.fa_assembly.RAST.CDS.71_mRNA, bin53.fa_assembly.RAST.CDS.72_mRNA, bin53.fa_assembly.RAST.CDS.1592, bin53.fa_assembly.RAST.CDS.72, bin53.fa_assembly.RAST.CDS.1592_mRNA, bin53.fa_assembly.RAST.CDS.1219_mRNA, bin53.fa_assembly.RAST.CDS.2292_mRNA, bin53.fa_assembly.RAST.CDS.1219, bin53.fa_assembly.RAST.CDS.2292, bin53.fa_assembly.RAST.CDS.1514, bin53.fa_assembly.RAST.CDS.1514_mRNA, bin53.fa_assembly.RAST.CDS.172, bin53.fa_assembly.RAST.CDS.976_mRNA, bin53.fa_assembly.RAST.CDS.806, bin53.fa_assembly.RAST.CDS.172_mRNA, bin53.fa_assembly.RAST.CDS.976, bin53.fa_assembly.RAST.CDS.1886_mRNA, bin53.fa_assembly.RAST.CDS.2456_mRNA, bin53.fa_assembly.RAST.CDS.2456, bin53.fa_assembly.RAST.CDS.1886, bin53.fa_assembly.RAST.CDS.2021

Subsystem: Alanine, aspartate and glutamate metabolism